# De Novo Triacylglycerol Biosynthesis TG(16:1(9Z)/22:5(4Z,7Z,10Z,13Z,16Z)/18:3(6Z,9Z,12Z)) (SMP0154624, PW156293)

Organism: Bos taurus
Category: Metabolite Pathway / Metabolic
Propagated by homology from SMP0021540

## Description
A triglyceride (TG, triacylglycerol, TAG, or triacylglyceride) is an ester derived from glycerol and three fatty acids. Triglycerides are the main constituents of body fat in humans and other animals, as well as vegetable fat. They are also present in the blood to enable the bidirectional transference of adipose fat and blood glucose from the liver, and are a major component of human skin oils. (Wikipedia) De novo biosynthesis of triglycerides is also known as the phosphatidic acid pathway, and it is mainly associated with the liver and adipose tissue. All membrane-localized enzymes are coloured dark green in the image. First, dihydroxyacetone phosphate (or glycerone phosphate) from glycolysis is used by the cytosolic enzyme glycerol-3-phosphate dehydrogenase [NAD(+)] to synthesize sn-glycerol 3-phosphate. Second, the mitochondrial outer membrane enzyme glycerol-3-phosphate acyltransferase esterifies an acyl-group to the sn-1 position of sn-glycerol 3-phosphate to form 1-acyl-sn-glycerol 3-phosphate (lysophosphatidic acid or LPA). The next three steps are localized to the endoplasmic reticulum membrane. The enzyme 1-acyl-sn-glycerol-3-phosphate acyltransferase converts LPA into phosphatidic acid (1,2-diacyl-sn-glycerol 3-phosphate) by esterifying an acyl-group to the sn-2 position of the glycerol backbone. Next, magnesium-dependent phosphatidate phosphatase catalyzes the conversion of phosphatidic acid into diacylglycerol. Last, the enzyme diacylglycerol O-acyltransferase synthesizes triacylglycerol from diacylglycerol and a fatty acyl-CoA.

## Reactions among these elements
1. Dihydroxyacetone phosphate + NADH => Glycerol 3-phosphate + NAD; catalyst: Glycerol-3-phosphate dehydrogenase [NAD(+)], cytoplasmic (GPD1)
2. Palmitoleyl-CoA + Glycerol 3-phosphate => Coenzyme A + LysoPA(16:1(9Z)/0:0); catalyst: Glycerol-3-phosphate acyltransferase (GNPAT), glycerol-3-phosphate acyltransferase
3. LysoPA(16:1(9Z)/0:0) + Osbondoyl-CoA => Coenzyme A + PA(16:1(9Z)/22:5(4Z,7Z,10Z,13Z,16Z)); catalyst: 1-Acyl-sn-glycerol-3-phosphate acyltransferase (AGPAT1)
4. PA(16:1(9Z)/22:5(4Z,7Z,10Z,13Z,16Z)) + Water => DG(16:1(9Z)/22:5(4Z,7Z,10Z,13Z,16Z)/0:0) + Phosphate; catalyst: Phosphatidate phosphatase
5. DG(16:1(9Z)/22:5(4Z,7Z,10Z,13Z,16Z)/0:0) + γ-Linolenoyl-CoA => TG(16:1(9Z)/22:5(4Z,7Z,10Z,13Z,16Z)/18:3(6Z,9Z,12Z)) + Coenzyme A; catalyst: Diacylglycerol O-acyltransferase

## Proteins
Glycerol-3-phosphate dehydrogenase [NAD(+)], cytoplasmic (GPD1, Q5EA88)

## Metabolites
Coenzyme A; DG(16:1(9Z)/22:5(4Z,7Z,10Z,13Z,16Z)/0:0); Dihydroxyacetone phosphate; Glycerol 3-phosphate; Hydrogen Ion; LysoPA(16:1(9Z)/0:0); NAD; NADH; Osbondoyl-CoA; PA(16:1(9Z)/22:5(4Z,7Z,10Z,13Z,16Z)); Palmitoleyl-CoA; Phosphate; TG(16:1(9Z)/22:5(4Z,7Z,10Z,13Z,16Z)/18:3(6Z,9Z,12Z)); Water; γ-Linolenoyl-CoA

## References
PMID 16305752, PMID 16276094, PMID 11860120, PMID 19393038, PMID 11827942, PMID 12077321